KBase model GCF_000297055.2: Exchange and demand reactions
Organism: Sulfuricella denitrificans skB26
73 reactions.

Boundary reactions, extracellular space, leaves the system: Arsenate; Gly-Gln; CO2; Succinate; Vitamin B12r; Fumarate; Gly-Tyr; Gly-Phe; ala-L-asp-L; Gly-Cys; Gly-Leu; ala-L-glu-L; Nitrate; Salicin; Sorbitol; Dulcose; L-Isoleucine; D-Mannose; Hg2+; gly-glu-L; D-Mannitol; Sucrose; met-L-ala-L; Maltose; Nitrite; Ala-His; Ursin; Gly-Met; L-Leucine; Cys-Gly; H2S2O3; ala-L-Thr-L; 4-Hydroxy-benzylalcohol; Ala-Gln; L-Valine; Cd2+; Arsenite; Cbl; L-alanylglycine; Ala-Leu; gly-pro-L; gly-asn-L; L-Glutamate; GLUM; PPi; gly-asp-L; Pb; N-Acetyl-D-glucosamine; TRHL; L-Proline; Vitamin B12; D-Fructose.
Boundary reactions, extracellular space, both ways: Fe2+; Co2+; Zn2+; Mg; Cl-; Mn2+; fe3; D-Glucose; NH3; Na+; Phosphate; Ca2+; K+; O2; H+; H2O; Cu2+; Sulfate.
Boundary reactions, cytosol, leaves the system: glycogen(n-1); S-Adenosyl-4-methylthio-2-oxobutanoate; Biomass.